One subsystem of SRR9222105.asm1 (Gibbons-Lab/2021_microbiome_course_data), a genome-scale metabolic model of an organism or community that the file does not name: 13 reactions and 9 genes.
The model file names no subsystems; reactions are grouped by the subsystem or pathway that their identifiers have in BiGG, VMH, KEGG or MetaCyc, so a group may be only a fragment of its pathway.

1. Aldehyde dehydrogenase  propanal  NAD
   H2O + Nicotinamide adenine dinucleotide + Propanal → 2 H+ + Nicotinamide adenine dinucleotide - reduced + Propionate (n-C3:0)  (cytosol)
   Genes: k141_5_80

2. Aldehyde dehydrogenase  aminoacetaldehyde  NAD
   Aminoacetaldehyde C2H5NO + H2O + Nicotinamide adenine dinucleotide → Glycine + 2 H+ + Nicotinamide adenine dinucleotide - reduced  (cytosol)
   Genes: k141_5_80

3. Aldehyde dehydrogenase  methylmalonate semialdehyde  NAD
   H2O + S Methylmalonate semialdehyde + Nicotinamide adenine dinucleotide → 2 H+ + Methylmalonate + Nicotinamide adenine dinucleotide - reduced  (cytosol)
   Genes: k141_5_80

4. Aldehyde dehydrogenase  hexanal  NAD, EC 1.2.1.3, 1.2.1.36, 1.2.1.48, 1.2.1.5
   H2O + Hexanal + Nicotinamide adenine dinucleotide → 2 H+ + Hexanoate (n-C6:0) + Nicotinamide adenine dinucleotide - reduced  (cytosol)
   Genes: k141_5_80

5. Beta glucosidase  cellobiose, EC 3.2.1.21, 3.2.1.74
   Cellobiose + H2O → 2 D-Glucose  (extracellular space)
   Genes: k141_25_2 or k141_35_15

6. Beta glucosidase  methyl alpha D glucoside, EC 3.2.1.21
   H2O + Alpha Methyl D glucoside → D-Glucose + Methanol  (extracellular space)
   Genes: k141_35_15

7. Beta glucosidase, EC 3.2.1.21
   H2O + Beta Methylglucoside → D-Glucose + Methanol  (extracellular space)
   Genes: k141_35_15

8. Glyoxalate carboligase, EC 4.1.1.47
   2 Glyoxylate + H+ → 2 Hydroxy 3 oxopropanoate + CO2  (cytosol)

9. 2 hydroxy 3 oxopropionate reductase  NAD, EC 1.1.1.60
   (R)-Glycerate + Nicotinamide adenine dinucleotide ⇌ 2 Hydroxy 3 oxopropanoate + H+ + Nicotinamide adenine dinucleotide - reduced  (cytosol)
   Genes: k141_28_69

10. Inositol catabolic reactions  lumped
   2-Inosose + ATP → ADP + Dihydroxyacetone phosphate + 2 H+ + Malonate semialdehyde  (cytosol)
   Genes: k141_51_13

11. B phosphoglucomutase, EC 5.4.2.6
   Beta D glucose 6 phosphate ⇌ Beta D Glucose 1 phosphate  (cytosol)
   Genes: k141_15_2 or k141_43_2

12. Salicin 6 phosphate glucohydrolase, EC 3.2.1.86
   H2O + Salicin 6-phosphate → 2 Hydroxymethyl phenol + D-Glucose 6-phosphate  (cytosol)
   Genes: k141_35_15 or k141_4_142 or (k141_35_15 and k141_4_142)

13. Tartrate decarboxylase, EC 4.1.1.73
   H+ + L-tartrate → CO2 + (R)-Glycerate  (cytosol)
   Genes: k141_41_97

Genes: k141_5_80, k141_25_2, k141_35_15, k141_28_69, k141_51_13, k141_15_2, k141_43_2, k141_4_142, k141_41_97

Subsystem: Carbohydrates and related molecules